MCF-7 (SysBioChalmers/EnzymeConstrained_humanModels): Cysteine and methionine metabolism
Organism: Homo sapiens
18 reactions and 23 genes.

1. (arm)
   H2O + SAH → pmet_HMR_3877  (cytosol)
   Genes: AHCY or AHCYL2 or AHCYL1

2. (No1)
   homocysteine [cytosol] + serine [cytosol] + 8.16993e-06 prot_P35520 [extracellular] → H2O [cytosol] + L-cystathionine [cytosol]
   Genes: CBS

3. (No1)
   H2O [cytosol] + L-cystathionine [cytosol] + 3.7037e-05 prot_P32929 [extracellular] → 2-oxobutyrate [cytosol] + cysteine [cytosol] + NH3 [cytosol]
   Genes: CTH

4. (arm)
   AKG + cysteine → pmet_HMR_3912  (cytosol)
   Genes: GOT1 or GOT2

5. (No1)
   cysteine [cytosol] + H2O [cytosol] + 3.7037e-05 prot_P32929 [extracellular] → H2S [cytosol] + NH3 [cytosol] + pyruvate [cytosol]
   Genes: CTH

6. (No1)
   H2S [cytosol] + serine [cytosol] + 7.12251e-06 prot_P35520 [extracellular] → cysteine [cytosol] + H2O [cytosol]
   Genes: CBS

7. (reversible) (arm)
   2 cysteine + NADP+ → pmet_HMR_3995_REV  (cytosol)
   Genes: TXNRD2 or TXNRD3 or TXNRD1

8. (No1)
   5-methyl-THF [cytosol] + homocysteine [cytosol] + 4.11726e-05 prot_Q99707 [extracellular] → methionine [cytosol] + THF [cytosol]
   Genes: MTR

9. (arm)
   ATP + H2O + methionine → pmet_HMR_3875  (cytosol)
   Genes: MAT2B or MAT2A

10. (arm)
   cystine + H+ + NADPH → pmet_HMR_3995  (cytosol)
   Genes: TXNRD2 or TXNRD3 or TXNRD1

11. (No1)
   H2O [mitochondria] + O2 [mitochondria] + sulfite [mitochondria] + 9.88533e-06 prot_P51687 [extracellular] → H2O2 [mitochondria] + sulfate [mitochondria]
   Genes: SUOX

12. (No1)
   methylthioribose-1p [cytosol] + 8.34168e-08 prot_Q9BV20 [extracellular] → S-methyl-5-thio-D-ribulose-1-phosphate [cytosol]
   Genes: MRI1

13. (No1)
   S-methyl-5-thio-D-ribulose-1-phosphate [cytosol] + 1.6835e-05 prot_Q96GX9 [extracellular] → 2,3-diketo-5-methylthiopentyl-1-phosphate [cytosol] + H2O [cytosol]
   Genes: APIP

14. (No1)
   2,3-diketo-5-methylthiopentyl-1-phosphate [cytosol] + H2O [cytosol] + 2.80442e-05 prot_Q9UHY7 [extracellular] → 1,2-dihydroxy-5-(methylthio)pent-1-en-3-one [cytosol] + Pi [cytosol]
   Genes: ENOPH1

15. (No1)
   1,2-dihydroxy-5-(methylthio)pent-1-en-3-one [cytosol] + O2 [cytosol] + 2.35405e-05 prot_Q9BV57 [extracellular] → 4-methylthio-2-oxobutanoic acid [cytosol] + formate [cytosol]
   Genes: ADI1

16. (arm)
   mercaptopyruvate + sulfite → pmet_HMR_6515  (cytosol)
   Genes: MPST or TST

17. (arm)
   DNA + SAM → pmet_HMR_8641  (nucleus)
   Genes: DNMT3B or DNMT3A or DNMT1

18. (reversible) (arm)
   glutamate + mercaptopyruvate → pmet_HMR_3912_REV  (cytosol)
   Genes: GOT1 or GOT2